Degradation of aromatic compounds - Corynebacterium glutamicum R
KEGG pathway cgt01220
Organism: Corynebacterium glutamicum R (Prokaryotes > Bacteria > Actinomycetota > Corynebacterium)
The steps and any description are KEGG's general ones. This genome's genes are matched to them by orthology.
Class: Pathway map

Benzoate degradation, benzoate => catechol / methylbenzoate => methylcatechol (module M00551, complete in this genome):
1) Benzoate => (1R,6S)-1,6-Dihydroxycyclohexa-2,4-diene-1-carboxylate. Benzoate + NADH + H+ + Oxygen <=> (1R,6S)-1,6-Dihydroxycyclohexa-2,4-diene-1-carboxylate + NAD+ (R05621, EC 1.14.12.10). Catalysed by benzoate/toluate 1,2-dioxygenase subunit alpha: cgR_2285; benzoate/toluate 1,2-dioxygenase subunit beta: cgR_2286; benzoate/toluate 1,2-dioxygenase reductase component: cgR_2287.
2) (1R,6S)-1,6-Dihydroxycyclohexa-2,4-diene-1-carboxylate => Catechol. (1R,6S)-1,6-Dihydroxycyclohexa-2,4-diene-1-carboxylate + NAD+ <=> Catechol + NADH + CO2 + H+ (R00813, EC 1.3.1.25). Catalysed by dihydroxycyclohexadiene carboxylate dehydrogenase: cgR_2288.
3) New starting compound: Toluate => cis-1,2-Dihydroxy-4-methylcyclohexa-3,5-diene-1-carboxylate. Toluate + Oxygen + NADH + H+ <=> cis-1,2-Dihydroxy-4-methylcyclohexa-3,5-diene-1-carboxylate + NAD+ (R05290, EC 1.14.12.-). Catalysed by benzoate/toluate 1,2-dioxygenase subunit alpha: cgR_2285; benzoate/toluate 1,2-dioxygenase subunit beta: cgR_2286; benzoate/toluate 1,2-dioxygenase reductase component: cgR_2287.
4) cis-1,2-Dihydroxy-4-methylcyclohexa-3,5-diene-1-carboxylate => 4-Methylcatechol. cis-1,2-Dihydroxy-4-methylcyclohexa-3,5-diene-1-carboxylate + NAD+ <=> 4-Methylcatechol + CO2 + NADH + H+ (R05292, EC 1.3.1.67). Catalysed by dihydroxycyclohexadiene carboxylate dehydrogenase: cgR_2288.
5) New starting compound: o-Toluate => 1,2-Dihydroxy-6-methylcyclohexa-3,5-dienecarboxylate. o-Toluate + Oxygen + NADH + H+ <=> 1,2-Dihydroxy-6-methylcyclohexa-3,5-dienecarboxylate + NAD+ (R05428, EC 1.14.12.-). Catalysed by benzoate/toluate 1,2-dioxygenase subunit alpha: cgR_2285; benzoate/toluate 1,2-dioxygenase subunit beta: cgR_2286; benzoate/toluate 1,2-dioxygenase reductase component: cgR_2287.
6) 1,2-Dihydroxy-6-methylcyclohexa-3,5-dienecarboxylate => 2,3-Dihydroxytoluene. 1,2-Dihydroxy-6-methylcyclohexa-3,5-dienecarboxylate + NAD+ <=> 2,3-Dihydroxytoluene + NADH + CO2 + H+ (R05314, EC 1.3.1.68). Catalysed by dihydroxycyclohexadiene carboxylate dehydrogenase: cgR_2288.
7) New starting compound: m-Methylbenzoate => 1,6-Dihydroxy-5-methylcyclohexa-2,4-dienecarboxylate. m-Methylbenzoate + NADH + Oxygen + H+ <=> 1,6-Dihydroxy-5-methylcyclohexa-2,4-dienecarboxylate + NAD+ (R05665, EC 1.14.12.-). Catalysed by benzoate/toluate 1,2-dioxygenase subunit alpha: cgR_2285; benzoate/toluate 1,2-dioxygenase subunit beta: cgR_2286; benzoate/toluate 1,2-dioxygenase reductase component: cgR_2287.
8) 1,6-Dihydroxy-5-methylcyclohexa-2,4-dienecarboxylate => 2,3-Dihydroxytoluene. 1,6-Dihydroxy-5-methylcyclohexa-2,4-dienecarboxylate + NAD+ <=> 2,3-Dihydroxytoluene + CO2 + NADH + H+ (R05309, EC 1.3.1.-). Catalysed by dihydroxycyclohexadiene carboxylate dehydrogenase: cgR_2288.

Catechol ortho-cleavage, catechol => 3-oxoadipate (module M00568, complete in this genome):
1) Catechol => cis,cis-Muconate. Catechol + Oxygen <=> cis,cis-Muconate (R00817, EC 1.13.11.1). Catalysed by catechol 1,2-dioxygenase: cgR_2284.
2) cis,cis-Muconate <=> (S)-5-Oxo-2,5-dihydrofuran-2-acetate (R06989, EC 5.5.1.1). Catalysed by muconate cycloisomerase: cgR_2283.
3) (S)-5-Oxo-2,5-dihydrofuran-2-acetate <=> 2-Oxo-2,3-dihydrofuran-5-acetate (R06990, EC 5.3.3.4). Catalysed by muconolactone D-isomerase: cgR_2282.
4) 2-Oxo-2,3-dihydrofuran-5-acetate => 3-Oxoadipate. 2-Oxo-2,3-dihydrofuran-5-acetate + H2O <=> 3-Oxoadipate (R02991, EC 3.1.1.24). Catalysed by 3-oxoadipate enol-lactonase: cgR_2275.

Further reactions:
- Catechol => 2-Hydroxymuconate semialdehyde. Catechol + Oxygen <=> 2-Hydroxymuconate semialdehyde (R00816, EC 1.13.11.2). Catalysed by catechol 2,3-dioxygenase: cgR_1972.
- 4-Methylcatechol => 2-Hydroxy-5-methyl-cis,cis-muconic semialdehyde. 4-Methylcatechol + Oxygen <=> 2-Hydroxy-5-methyl-cis,cis-muconic semialdehyde (R05295, EC 1.13.11.2). Catalysed by catechol 2,3-dioxygenase: cgR_1972.
- trans-Cinnamate => cis-3-(3-Carboxyethenyl)-3,5-cyclohexadiene-1,2-diol. trans-Cinnamate + Oxygen + NADH + H+ <=> cis-3-(3-Carboxyethenyl)-3,5-cyclohexadiene-1,2-diol + NAD+ (R06783, EC 1.14.12.19). Catalysed by 3-phenylpropionate/trans-cinnamate dioxygenase ferredoxin reductase component: cgR_0661, cgR_2611.
- 4-Methylbenzyl alcohol => p-Tolualdehyde. 4-Methylbenzyl alcohol + NAD+ <=> p-Tolualdehyde + NADH + H+ (R05282, EC 1.1.1.90). Catalysed by aryl-alcohol dehydrogenase: cgR_2329, cgR_2372.
- 2-Methylbenzyl alcohol => 2-Methylbenzaldehyde. 2-Methylbenzyl alcohol + NAD+ <=> 2-Methylbenzaldehyde + NADH + H+ (R05348, EC 1.1.1.90). Catalysed by aryl-alcohol dehydrogenase: cgR_2329, cgR_2372.
- 3-Methylbenzyl alcohol => 3-Methylbenzaldehyde. 3-Methylbenzyl alcohol + NAD+ <=> 3-Methylbenzaldehyde + NADH + H+ (R05347, EC 1.1.1.90). Catalysed by aryl-alcohol dehydrogenase: cgR_2329, cgR_2372.
- Benzyl alcohol => Benzaldehyde. Benzyl alcohol + NAD+ <=> Benzaldehyde + NADH + H+ (R01763, EC 1.1.1.90). Catalysed by aryl-alcohol dehydrogenase: cgR_2329, cgR_2372.
- 4-Methylcatechol => 3-Methyl-cis,cis-hexadienedioate. 4-Methylcatechol + Oxygen <=> 3-Methyl-cis,cis-hexadienedioate (R05299, EC 1.13.11.1). Catalysed by catechol 1,2-dioxygenase: cgR_2284.
- 3-Methyl-cis,cis-hexadienedioate <=> 3-Methylmuconolactone (R09229, EC 5.5.1.1). Catalysed by muconate cycloisomerase: cgR_2283.
- Toluate => cis-1,2-Dihydroxy-4-methylcyclohexa-3,5-diene-1-carboxylate. Toluate + Oxygen + NADPH + H+ <=> cis-1,2-Dihydroxy-4-methylcyclohexa-3,5-diene-1-carboxylate + NADP+ (R05291, EC 1.14.12.-). Catalysed by benzoate/toluate 1,2-dioxygenase subunit alpha: cgR_2285; benzoate/toluate 1,2-dioxygenase subunit beta: cgR_2286; benzoate/toluate 1,2-dioxygenase reductase component: cgR_2287.
- cis-1,2-Dihydroxy-4-methylcyclohexa-3,5-diene-1-carboxylate => 4-Methylcatechol. cis-1,2-Dihydroxy-4-methylcyclohexa-3,5-diene-1-carboxylate + NADP+ <=> 4-Methylcatechol + CO2 + NADPH + H+ (R05293, EC 1.3.1.67). Catalysed by dihydroxycyclohexadiene carboxylate dehydrogenase: cgR_2288.
- 3,4-Dihydroxybenzoate => 3-Carboxy-cis,cis-muconate. 3,4-Dihydroxybenzoate + Oxygen <=> 3-Carboxy-cis,cis-muconate (R01631, EC 1.13.11.3). Catalysed by protocatechuate 3,4-dioxygenase, alpha subunit: cgR_2279; protocatechuate 3,4-dioxygenase, beta subunit: cgR_2280.
- 3-Carboxy-cis,cis-muconate => 2-Carboxy-2,5-dihydro-5-oxofuran-2-acetate. 2-Carboxy-2,5-dihydro-5-oxofuran-2-acetate <=> 3-Carboxy-cis,cis-muconate (R03307, EC 5.5.1.2). Catalysed by 3-carboxy-cis,cis-muconate cycloisomerase: cgR_1934, cgR_2278.
- 2-Carboxy-2,5-dihydro-5-oxofuran-2-acetate => 2-Oxo-2,3-dihydrofuran-5-acetate. 2-Carboxy-2,5-dihydro-5-oxofuran-2-acetate <=> 2-Oxo-2,3-dihydrofuran-5-acetate + CO2 (R03470, EC 4.1.1.44). Catalysed by 4-carboxymuconolactone decarboxylase: cgR_2277.
- 4-Hydroxybenzoate => 3,4-Dihydroxybenzoate. 4-Hydroxybenzoate + Oxygen + NADPH + H+ <=> 3,4-Dihydroxybenzoate + NADP+ + H2O (R01298, EC 1.14.13.2). Catalysed by p-hydroxybenzoate 3-monooxygenase: cgR_1160.
- Benzoate => (1R,6S)-1,6-Dihydroxycyclohexa-2,4-diene-1-carboxylate. Benzoate + NADPH + H+ + Oxygen <=> (1R,6S)-1,6-Dihydroxycyclohexa-2,4-diene-1-carboxylate + NADP+ (R05622, EC 1.14.12.10). Catalysed by benzoate/toluate 1,2-dioxygenase subunit alpha: cgR_2285; benzoate/toluate 1,2-dioxygenase subunit beta: cgR_2286; benzoate/toluate 1,2-dioxygenase reductase component: cgR_2287.
- 2,3-Dihydroxytoluene => 2-Hydroxy-6-keto-2,4-heptadienoate. 2,3-Dihydroxytoluene + Oxygen <=> 2-Hydroxy-6-keto-2,4-heptadienoate (R04089, EC 1.13.11.2). Catalysed by catechol 2,3-dioxygenase: cgR_1972.
- 3-Vinylcatechol => 2-Hydroxy-6-oxoocta-2,4,7-trienoate. 3-Vinylcatechol + Oxygen <=> 2-Hydroxy-6-oxoocta-2,4,7-trienoate (R05404, EC 1.13.11.2). Catalysed by catechol 2,3-dioxygenase: cgR_1972.
- 2-Chloromaleylacetate => 2-Maleylacetate. 2-Chloromaleylacetate + NADH <=> 2-Maleylacetate + NAD+ + Cl- (R05355, EC 1.3.1.32). Catalysed by maleylacetate reductase: cgR_1241, cgR_2942.
- Phenylpropanoate => cis-3-(Carboxy-ethyl)-3,5-cyclo-hexadiene-1,2-diol. Phenylpropanoate + Oxygen + NADH + H+ <=> cis-3-(Carboxy-ethyl)-3,5-cyclo-hexadiene-1,2-diol + NAD+ (R06782, EC 1.14.12.19). Catalysed by 3-phenylpropionate/trans-cinnamate dioxygenase ferredoxin reductase component: cgR_0661, cgR_2611.
- 1-Hydroxymethylnaphthalene => 1-Naphthaldehyde. 1-Hydroxymethylnaphthalene + NAD+ <=> 1-Naphthaldehyde + NADH + H+ (R06917, EC 1.1.1.1). Catalysed by alcohol dehydrogenase, propanol-preferring: cgR_2695.
- (2-Naphthyl)methanol => 2-Naphthaldehyde. (2-Naphthyl)methanol + NAD+ <=> 2-Naphthaldehyde + NADH + H+ (R06927, EC 1.1.1.1). Catalysed by alcohol dehydrogenase, propanol-preferring: cgR_2695.
- 2-Bromomaleylacetate => 2-Maleylacetate. 2-Bromomaleylacetate + NADH + H+ <=> 2-Maleylacetate + NAD+ + Bromide (R07781, EC 1.3.1.32). Catalysed by maleylacetate reductase: cgR_1241, cgR_2942.
- 2-Fluorobenzoate => 6-Fluorocyclohexadiene-cis,cis-1,2-diol-1-carboxylate. 2-Fluorobenzoate + NADH + H+ + Oxygen <=> 6-Fluorocyclohexadiene-cis,cis-1,2-diol-1-carboxylate + NAD+ (R08101, EC 1.14.12.10). Catalysed by benzoate/toluate 1,2-dioxygenase subunit alpha: cgR_2285; benzoate/toluate 1,2-dioxygenase subunit beta: cgR_2286; benzoate/toluate 1,2-dioxygenase reductase component: cgR_2287.
- 3-Fluorobenzoate => 5-Fluorocyclohexadiene-cis,cis-1,2-diol-1-carboxylate. 3-Fluorobenzoate + NADH + H+ + Oxygen <=> 5-Fluorocyclohexadiene-cis,cis-1,2-diol-1-carboxylate + NAD+ (R08109, EC 1.14.12.10). Catalysed by benzoate/toluate 1,2-dioxygenase subunit alpha: cgR_2285; benzoate/toluate 1,2-dioxygenase subunit beta: cgR_2286; benzoate/toluate 1,2-dioxygenase reductase component: cgR_2287.
- 5-Fluorocyclohexadiene-cis,cis-1,2-diol-1-carboxylate => 4-Fluorocatechol. 5-Fluorocyclohexadiene-cis,cis-1,2-diol-1-carboxylate + NAD+ <=> 4-Fluorocatechol + NADH + CO2 + H+ (R08112, EC 1.3.1.25). Catalysed by dihydroxycyclohexadiene carboxylate dehydrogenase: cgR_2288.
- 4-Fluorobenzoate => 4-Fluorocyclohexadiene-cis,cis-1,2-diol-1-carboxylate. 4-Fluorobenzoate + NADH + H+ + Oxygen <=> 4-Fluorocyclohexadiene-cis,cis-1,2-diol-1-carboxylate + NAD+ (R08110, EC 1.14.12.10). Catalysed by benzoate/toluate 1,2-dioxygenase subunit alpha: cgR_2285; benzoate/toluate 1,2-dioxygenase subunit beta: cgR_2286; benzoate/toluate 1,2-dioxygenase reductase component: cgR_2287.
- 4-Fluorocyclohexadiene-cis,cis-1,2-diol-1-carboxylate => 4-Fluorocatechol. 4-Fluorocyclohexadiene-cis,cis-1,2-diol-1-carboxylate + NAD+ <=> 4-Fluorocatechol + NADH + CO2 + H+ (R08113, EC 1.3.1.25). Catalysed by dihydroxycyclohexadiene carboxylate dehydrogenase: cgR_2288.

Modules complete in this genome:
- Benzoate degradation, benzoate => catechol / methylbenzoate => methylcatechol (M00551)
- Catechol ortho-cleavage, catechol => 3-oxoadipate (M00568)
